# Base excision repair - Lactobacillus amylovorus GRL1118
KEGG pathway lay03410
Organism: Lactobacillus amylovorus GRL1118 (Prokaryotes > Bacteria > Bacilli > Lactobacillus)
Genes are placed on KEGG's reference pathway by orthology. The organism may not use every step.
Class: Genetic Information Processing > Replication and repair

[Genes]
* LAB52_05915: endonuclease III [K10773; EC 3.2.2.-, 4.2.99.18]
* LAB52_03470: uracil-DNA glycosylase [K03648; EC 3.2.2.27]
* LAB52_00615: putative 3-methyladenine DNA glycosylase [K03652; EC 3.2.2.21]
* LAB52_07805: formamidopyrimidine/5-formyluracil/5-hydroxymethyluracil DNA glycosylase [K10563; EC 3.2.2.23, 4.2.99.18]
* LAB52_00790: DNA-3-methyladenine glycosidase [K01246; EC 3.2.2.20]
* LAB52_06610: Uracil-DNA glycosylase family protein [K21929; EC 3.2.2.27]
* LAB52_00235: Exodeoxyribonuclease III [K01142; EC 3.1.11.2]
* LAB52_07810: DNA polymerase I [K02335; EC 2.7.7.7]
* LAB52_06380: single-stranded-DNA-specific exonuclease [K07462; EC 3.1.-.-]
* LAB52_02700: DNA ligase [K01972; EC 6.5.1.2]
